C_symbiosum (DriesClose/Validation-PaRMMoSaHN): L-tryptophan degradation VI (via tryptamine)
Organism: an organism or community that the file does not name
18 reactions and 1 gene.

1. Tryptamine:oxygen oxidoreductase(deaminating)(flavin-containing), EC 1.4.3.4, 1.4.3.9
   H2O + O2 + Tryptamine → H2O2 + NH3 + Indoleacetaldehyde  (cytosol)
   Genes: NOEMGP_16525

2. Tyramine:oxygen oxidoreductase(deaminating)(flavin-containing), EC 1.4.3.4, 1.4.3.9
   H2O + O2 + Tyramine → H2O2 + NH3 + 4-Hydroxyphenylacetaldehyde  (cytosol)
   Genes: NOEMGP_16525

3. Aminoacetone:oxygen oxidoreductase(deaminating)(flavin-containing), EC 1.4.3.4, 1.4.3.9
   H2O + O2 + Aminoacetone → H2O2 + NH3 + 2-Oxopropanal  (cytosol)
   Genes: NOEMGP_16525

4. 4-[(1R)-2-Amino-1-hydroxyethyl]-1,2-benzenediol:oxygen oxidoreductase(deaminating)(flavin-containing), EC 1.4.3.4, 1.4.3.9
   H2O + O2 + Arterenol → H2O2 + NH3 + 3,4-Dihydroxymandelaldehyde  (cytosol)
   Genes: NOEMGP_16525

5. Phenethylamine:oxygen oxidoreductase (deaminating), EC 1.4.3.4, 1.4.3.9
   H2O + O2 + Phenethylamine → H2O2 + NH3 + alpha-Tolualdehyde  (cytosol)
   Genes: NOEMGP_16525

6. 5-Hydroxytryptamine:oxygen oxidoreductase(deaminating)(flavin-containing), EC 1.4.3.4, 1.4.3.9
   H2O + O2 + Serotonin → H2O2 + NH3 + 5-Hydroxyindoleacetaldehyde  (cytosol)
   Genes: NOEMGP_16525

7. 4-[(1R)-1-Hydroxy-2-(methylamino)ethyl]-1,2-benzenediol:oxygen oxidoreductase(deaminating)(flavin-containing), EC 1.4.3.4, 1.4.3.9
   H2O + O2 + L-Adrenaline → H2O2 + Methanamine + 3,4-Dihydroxymandelaldehyde  (cytosol)
   Genes: NOEMGP_16525

8. N-Acetylputrescine:oxygen oxidoreductase(deaminating)(flavin-containing), EC 1.4.3.4, 1.4.3.9
   H2O + O2 + N-Acetylputrescine → H2O2 + NH3 + N4-Acetylaminobutanal  (cytosol)
   Genes: NOEMGP_16525

9. 4-(2-Aminoethyl)-1,2-benzenediol:oxygen oxidoreductase(deaminating)(flavin-containing), EC 1.4.3.4, 1.4.3.9
   H2O + O2 + Dopamine → H2O2 + NH3 + Protocatechuatealdehyde  (cytosol)
   Genes: NOEMGP_16525

10. N-Methylhistamine:oxygen oxidoreductase (deaminating) (copper-containing), EC 1.4.3.4, 1.4.3.9
   H2O + O2 + 3-Methylhistamine → H2O2 + NH3 + Methylimidazoleacetaldehyde  (cytosol)
   Genes: NOEMGP_16525

11. 3-Methoxytyramine:oxygen oxidoreductase (deaminating) (copper-containing), EC 1.4.3.4, 1.4.3.9
   H2O + O2 + 3-Methoxytyramine → H2O2 + NH3 + 3-Methoxy-4-hydroxyphenylacetaldehyde  (cytosol)
   Genes: NOEMGP_16525

12. L-Normetanephrine:oxygen oxidoreductase (deaminating) (copper-containing), EC 1.4.3.4, 1.4.3.9
   H2O + O2 + L-Normetanephrine → H2O2 + NH3 + 3-Methoxy-4-hydroxyphenylglycolaldehyde  (cytosol)
   Genes: NOEMGP_16525

13. L-Metanephrine:oxygen oxidoreductase (deaminating) (flavin-containing), EC 1.4.3.4, 1.4.3.9
   H2O + O2 + L-Metanephrine → H2O2 + Methanamine + 3-Methoxy-4-hydroxyphenylglycolaldehyde  (cytosol)
   Genes: NOEMGP_16525

14. 3-Hydroxykynurenamine:oxygen oxidoreductase(deaminating)(flavin-containing), EC 1.4.3.4, 1.4.3.9
   O2 + 3-Hydroxykynurenamine → H2O2 + NH3 + Quinoline-4,8-diol  (cytosol)
   Genes: NOEMGP_16525

15. 5-Hydroxykynurenamine:oxygen oxidoreductase(deaminating)(flavin-containing), EC 1.4.3.4, 1.4.3.9
   O2 + 5-Hydroxykynurenamine → H2O2 + NH3 + Quinoline-4,6-diol  (cytosol)
   Genes: NOEMGP_16525

16. didemethylcitalopram:oxygen oxidoreductase(deaminating)(flavin-containing), EC 1.4.3.4, 1.4.3.9
   H2O + O2 + Didemethylcitalopram → H2O2 + NH3 + Citalopram aldehyde  (cytosol)
   Genes: NOEMGP_16525

17. Citalopram:oxygen oxidoreductase(deaminating)(flavin-containing), EC 1.4.3.4, 1.4.3.9
   H2O + O2 + Citalopram → H2O2 + Citalopram aldehyde + (CH3)2NH  (cytosol)
   Genes: NOEMGP_16525

18. Demethylcitalopram:oxygen oxidoreductase(deaminating)(flavin-containing), EC 1.4.3.4, 1.4.3.9
   H2O + O2 + Demethylcitalopram → H2O2 + Methanamine + Citalopram aldehyde  (cytosol)
   Genes: NOEMGP_16525